One subsystem of I48 (AGStecher/OMM12-Resource), a genome-scale metabolic model of Bacteroides caecimuris: 14 reactions and 2 genes.

1. acetyl-CoA:2-oxoglutarate C-acetyltransferase (thioester-hydrolysing, carboxymethyl forming), EC 2.3.3.14, 4.1.3.21
   H+ + CoA + Homocitrate <=> H2O + 2-Oxoglutarate + Acetyl-CoA  (cytosol)

2. N6-(L-1,3-Dicarboxypropyl)-L-lysine:NAD+ oxidoreductase (L-lysine-forming), EC 1.5.1.7
   H2O + NAD + Saccharopine <=> H+ + NADH + 2-Oxoglutarate + L-Lysine  (cytosol)
   Genes: QQR18219_1

3. L-2-Aminoadipate:2-oxoglutarate aminotransferase, EC 2.6.1.39
   2-Oxoglutarate + L-2-Aminoadipate <=> L-Glutamate + 2-Oxoadipate  (cytosol)
   Genes: QQR16427_1

4. N6-(L-1,3-Dicarboxypropyl)-L-lysine:NADP+ oxidoreductase, EC 1.5.1.10
   H2O + NADP + Saccharopine <=> H+ + L-Glutamate + NADPH + 2-Aminoadipate 6-semialdehyde  (cytosol)
   Genes: QQR18219_1

5. Isocitrate:NAD+ oxidoreductase (decarboxylating), EC 1.1.1.87, 1.1.1.286
   NAD + Isocitrate => CO2 + NADH + 2-Oxoglutarate  (cytosol)

6. (1R,2S)-1-hydroxybutane-1,2,4-tricarboxylate:NAD+ oxidoreductase (decarboxylating), EC 1.1.1.87, 1.1.1.286
   NAD + Homoisocitrate => CO2 + NADH + 2-Oxoadipate  (cytosol)

7. 2-Hydroxybutane-1,2,4-tricarboxylate hydro-lyase, EC 4.2.1.114
   Homocitrate <=> H2O + cis-Homoaconitate  (cytosol)

8. Homoisocitrate hydro-lyase, EC 4.2.1.36
   Homoisocitrate <=> H2O + cis-Homoaconitate  (cytosol)

9. (R)-(homo)2citrate dehydratase, EC 4.2.1.114
   (R)-(homo)2citrate <=> H2O + cis-(homo)2aconitate  (cytosol)

10. cis-(homo)2aconitate hydrolase, EC 4.2.1.114
   H2O + cis-(homo)2aconitate <=> (-)threo-iso(homo)2citrate  (cytosol)

11. (R)-(homo)3citrate dehydratase, EC 4.2.1.114
   (R)-(homo)3citrate <=> H2O + cis-(homo)3aconitate  (cytosol)

12. cis-(homo)3aconitate hydrolase, EC 4.2.1.114
   H2O + cis-(homo)3aconitate <=> (-)threo-iso(homo)3citrate  (cytosol)

13. Isocitrate:NAD+ oxidoreductase (decarboxylating), EC 1.1.1.87, 1.1.1.286
   NAD + D-threo-Isocitric acid => CO2 + NADH + 2-Oxoglutarate  (cytosol)

14. Isocitrate:NAD+ oxidoreductase (decarboxylating), EC 1.1.1.87, 1.1.1.286
   NAD + D-erythro-Isocitric acid => CO2 + NADH + 2-Oxoglutarate  (cytosol)

Genes: QQR18219_1, QQR16427_1

Subsystem: L-lysine biosynthesis IV